Clostridioides_difficile_630_SEED_model (csbl/Jenior_CdifficileGENRE_2021): Glycerophospholipid metabolism
Organism: Clostridioides difficile 630
3 reactions.
The model file names no subsystems; reactions are grouped by the subsystem or pathway that their identifiers have in BiGG, VMH, KEGG or MetaCyc, so a group may be only a fragment of its pathway.

reaction | equation | compartment | EC | gene rule | PMID
rxn00612_c0: sn-Glycerol-3-phosphate:NADP+ 2-oxidoreductase | NADPH + Glycerone-phosphate + H+ => NADP + Glycerol-3-phosphate | cytosol_0 | 1.1.1.94 | unknown gene | -
rxn00620_c0: CDPglycerol phosphoglycerohydrolase | Glycerol-3-phosphate + CMP + 2 H+ => CDPglycerol + H2O | cytosol_0 | 3.6.1.16 | unknown gene | -
rxn01073_c0: sn-Glycero-3-phosphoethanolamine glycerophosphohydrolase | Aminoethanol + Glycerol-3-phosphate + H+ => Glycerophosphoethanolamine + H2O | cytosol_0 | 3.1.4.2, 3.1.4.46 | unknown gene | -